One subsystem of output_orthofinder_from_CFT073 (PaulineGHG/aucomana), a genome-scale metabolic model of an organism or community that the file does not name: 3 reactions and 4 genes.

reaction | equation | compartment | EC | gene rule | PMID
Undecaprenyl-phosphate alpha-N-acetylglucosaminyltransferase | UDP-N-acetyl-α-D-glucosamine + di-trans,octa-cis-undecaprenyl phosphate → α-D-GlcNAc-PP-Und + UMP | cytosol | - | EC042_4161 | -
Probable UDP-N-acetyl-D-mannosaminuronic acid transferase | UDP-N-acetyl-α-D-mannosaminuronate + α-D-GlcNAc-PP-Und → β-D-ManNAcA-(1→4)-α-D-GlcNAc-PP-Und + UDP + H+ | cytosol | - | EC042_4172 | -
4-alpha-L-fucosyltransferase | dTDP-4-acetamido-α-D-fucose + β-D-ManNAcA-(1→4)-α-D-GlcNAc-PP-Und → H+ + α-D-Fuc4NAc-(1→4)-β-D-ManNAcA-(1→4)-GlcNAc-PP-Und + dTDP | cytosol | - | (EC042_4170) or (EC042_4171) | -

Subsystem: enterobacterial common antigen biosynthesis